Cardiolipin Biosynthesis CL(i-13:0/a-17:0/i-14:0/i-12:0) (SMP0056060, PW056978)

Organism: Homo sapiens
Category: Disease

Summary
Cardiolipin (CL) is an important component of the inner mitochondrial membrane where it constitutes about 20% of the total lipid composition. It is essential for the optimal function of numerous enzymes that are involved in mitochondrial energy metabolism. (Wikipedia) Cardiolipin biosynthesis occurs mainly in the mitochondria, but there also exists an alternative synthesis route for CDP-diacylglycerol that takes place in the endoplasmic reticulum. This second route may supplement this pathway. All membrane-localized enzymes are coloured dark green in the image. First, dihydroxyacetone phosphate (or glycerone phosphate) from glycolysis is used by the cytosolic enzyme glycerol-3-phosphate dehydrogenase [NAD(+)] to synthesize sn-glycerol 3-phosphate. Second, the mitochondrial outer membrane enzyme glycerol-3-phosphate acyltransferase esterifies an acyl-group to the sn-1 position of sn-glycerol 3-phosphate to form 1-acyl-sn-glycerol 3-phosphate (lysophosphatidic acid or LPA). Third, the enzyme 1-acyl-sn-glycerol-3-phosphate acyltransferase converts LPA into phosphatidic acid (PA or 1,2-diacyl-sn-glycerol 3-phosphate) by esterifying an acyl-group to the sn-2 position of the glycerol backbone. PA is then transferred to the inner mitochondrial membrane to continue cardiolipin synthesis. Fourth, magnesium-dependent phosphatidate cytidylyltransferase catalyzes the conversion of PA into CDP-diacylglycerol. Fifth, CDP-diacylglycerol--glycerol-3-phosphate 3-phosphatidyltransferase synthesizes phosphatidylglycerophosphate (PGP). Sixth, phosphatidylglycerophosphatase and protein-tyrosine phosphatase dephosphorylates PGP to form phosphatidylglycerol (PG). Last, cardiolipin synthase catalyzes the synthesis of cardiolipin by transferring a phosphatidyl group from a second CDP-diacylglycerol to PG. It requires a divalent metal cation cofactor. Newly synthesized cardiolipins undergo remodeling, a process carried out by the enzyme tafazzin. A mutated tafazzin gene disrupts this post-synthetic remodeling and causes Barth syndrome (BTHS), an X-linked human disease (PMID: 16973164). BTHS patients seem to lack acyl specificity and consequently, many potential cardiolipin species can exist (PMID: 16226238).

Steps
1. NADH + Dihydroxyacetone phosphate + Hydrogen Ion => NAD + Glycerol 3-phosphate; enzyme: Glycerol-3-phosphate dehydrogenase [NAD(+)], cytoplasmic (GPD1)
2. Isotridecanoyl-CoA + Glycerol 3-phosphate => Coenzyme A + LPA(i-13:0/0:0); enzyme: Glycerol-3-phosphate acyltransferase 1, mitochondrial (GPAM)
3. Anteisoheptadecanoyl-CoA + LPA(i-13:0/0:0) => Coenzyme A + PA(i-13:0/a-17:0); enzyme: 1-acyl-sn-glycerol-3-phosphate acyltransferase epsilon (AGPAT5)
4. Cytidine triphosphate + PA(i-13:0/a-17:0) => CDP-DG(i-13:0/a-17:0) + Pyrophosphate; enzyme: Phosphatidate cytidylyltransferase 2 (CDS2); EC 2.7.7.41
5. CDP-DG(i-13:0/a-17:0) + Glycerol 3-phosphate => Cytidine monophosphate + PGP(i-13:0/a-17:0); enzyme: CDP-diacylglycerol--glycerol-3-phosphate 3-phosphatidyltransferase, mitochondrial (PGS1); EC 2.7.8.5
6. Water + PGP(i-13:0/a-17:0) => PG(i-13:0/a-17:0) + Phosphate; enzyme: Phosphatidylglycerophosphatase and protein-tyrosine phosphatase 1 (PTPMT1)
7. PG(i-13:0/a-17:0) + CDP-DG(i-14:0/i-12:0) => Cytidine monophosphate + CL(i-13:0/a-17:0/i-14:0/i-12:0); enzyme: Cardiolipin synthase (CRLS1)

Linked pathways
Glycolysis via Dihydroxyacetone phosphate

Proteins
Phosphatidate cytidylyltransferase 2 (CDS2, O95674); Cardiolipin synthase (CRLS1, Q9UJA2); CDP-diacylglycerol--glycerol-3-phosphate 3-phosphatidyltransferase, mitochondrial (PGS1, Q32NB8); Glycerol-3-phosphate acyltransferase 1, mitochondrial (GPAM, Q9HCL2); Glycerol-3-phosphate dehydrogenase [NAD(+)], cytoplasmic (GPD1, P21695); Phosphatidylglycerophosphatase and protein-tyrosine phosphatase 1 (PTPMT1, Q8WUK0); 1-acyl-sn-glycerol-3-phosphate acyltransferase epsilon (AGPAT5, Q9NUQ2)

Metabolites
Anteisoheptadecanoyl-CoA; CDP-DG(i-13:0/a-17:0); CDP-DG(i-14:0/i-12:0); CL(i-13:0/a-17:0/i-14:0/i-12:0); Coenzyme A; Cytidine monophosphate; Cytidine triphosphate; Dihydroxyacetone phosphate; Glycerol 3-phosphate; Hydrogen Ion; Isotridecanoyl-CoA; LPA(i-13:0/0:0); NAD; NADH; PA(i-13:0/a-17:0); PG(i-13:0/a-17:0); PGP(i-13:0/a-17:0); Phosphate; Pyrophosphate; Water

References
PMID 16678169, PMID 21173190, PMID 22409430, PMID 18238778, PMID 16460752, PMID 24549054, PMID 7772607, PMID 14702039, PMID 17974005